One subsystem of Path2Models BMID000000141684, a genome-scale metabolic model of Agrobacterium vitis (strain S4 / ATCC BAA-846): 24 reactions and 34 genes.
The model assigns no subsystems; reactions are grouped by the KEGG pathway of their KEGG reaction, so a group may be only a fragment of its pathway. Arrows are two-way because the pipeline did not curate directions.

- H2O + citraconate(2-) <=> D-erythro-3-methylmalate(2-) in the intracellular. R03898 (EC 4.2.1.35), encoded by Avi_4223 or Avi_4358 or Avi_9634 or Avi_9636. KEGG R03898.
- NADH(2-) + CO(2) + 2-oxobutanoate <=> D-erythro-3-methylmalate(2-) + NAD(+) in the intracellular. (2R,3S)-3-methylmalate:NAD+ oxidoreductase (EC 1.1.1.85, 1.1.1.n5), encoded by Avi_4359. KEGG R00994.
- H(+) + NADH(2-) + (2S)-2-isopropyl-3-oxosuccinate(2-) <=> NAD(+) + (2R,3S)-3-isopropylmalate(2-) in the intracellular. 3-Isopropylmalate:NAD+ oxidoreductase (EC 1.1.1.85), encoded by Avi_4359. KEGG R04426.
- (2R,3S)-3-isopropylmalate(2-) <=> 2-isopropylmaleate(2-) + H2O in the intracellular. 3-Isopropylmalate hydro-lyase (EC 4.2.1.33), encoded by Avi_4223 or Avi_4358 or Avi_9634 or Avi_9636 or MetaCyc_GH2Y_5458_MONOMER or MetaCyc_GH2Y_5459_MONOMER. KEGG R04001.
- (2S)-2-isopropylmalate(2-) <=> 2-isopropylmaleate(2-) + H2O in the intracellular. 2-Isopropylmalate hydro-lyase (EC 4.2.1.33), encoded by Avi_4223 or Avi_4358 or Avi_9634 or Avi_9636 or MetaCyc_GH2Y_5458_MONOMER or MetaCyc_GH2Y_5459_MONOMER or MetaCyc_GH2Y_3176_MONOMER or MetaCyc_GH2Y_3283_MONOMER. KEGG R03968.
- H(+) + NADH(2-) + NH4(+) + 4-methyl-2-oxopentanoate <=> L-leucine zwitterion + H2O + NAD(+) in the intracellular. L-leucine:NAD+ oxidoreductase (deaminating) (EC 1.4.1.9), encoded by Avi_1251 or Avi_1393. KEGG R01088.
- 4-methyl-2-oxopentanoate + L-glutamate <=> L-leucine zwitterion + 2-oxoglutarate in the intracellular. L-Leucine:2-oxoglutarate aminotransferase (EC 2.6.1.42, 2.6.1.6, 2.6.1.67), encoded by Avi_1251 or Avi_1393 or MetaCyc_GH2Y_1056_MONOMER. KEGG R01090.
- 3-methyl-2-oxobutanoate + L-glutamate <=> L-valine zwitterion + 2-oxoglutarate in the intracellular. L-Valine:2-oxoglutarate aminotransferase (EC 2.6.1.42, 2.6.1.6), encoded by Avi_1251 or Avi_1393 or MetaCyc_GH2Y_1056_MONOMER. KEGG R01214.
- 2-oxoglutarate + L-isoleucine zwitterion <=> (S)-3-methyl-2-oxovalerate + L-glutamate in the intracellular. L-Isoleucine:2-oxoglutarate aminotransferase (EC 2.6.1.42, 2.6.1.67), encoded by Avi_1251 or Avi_1393 or MetaCyc_GH2Y_1056_MONOMER. KEGG R02199.
- H2O + (S)-3-methyl-2-oxovalerate <=> (2R,3R)-2,3-dihydroxy-3-methylpentanoate in the intracellular. (R)-2,3-Dihydroxy-3-methylpentanoate hydro-lyase (EC 4.2.1.9), encoded by Avi_2414 or Avi_3909 or Avi_5057 or MetaCyc_GH2Y_3360_MONOMER or MetaCyc_GH2Y_1804_MONOMER or MetaCyc_GH2Y_2931_MONOMER. KEGG R05070.
- H(+) + (R)-3-hydroxy-3-methyl-2-oxopentanoate + NADPH <=> (2R,3R)-2,3-dihydroxy-3-methylpentanoate + NADP(+) in the intracellular. (R)-2,3-Dihydroxy-3-methylpentanoate:NADP+ oxidoreductase (isomerizing) (EC 1.1.1.86), encoded by Avi_2778. KEGG R05068.
- H(+) + 3-hydroxy-3-methyl-2-oxobutanoate + NADPH <=> NADP(+) + 2,3-dihydroxy-3-methylbutanoate in the intracellular. (R)-2,3-Dihydroxy-3-methylbutanoate:NADP+ oxidoreductase (isomerizing) (EC 1.1.1.86), encoded by Avi_2778. KEGG R04440.
- 2,3-dihydroxy-3-methylbutanoate <=> H2O + 3-methyl-2-oxobutanoate in the intracellular. 2,3-Dihydroxy-3-methylbutanoate hydro-lyase (EC 4.2.1.9), encoded by Avi_2414 or Avi_3909 or Avi_5057 or MetaCyc_GH2Y_3360_MONOMER or MetaCyc_GH2Y_1804_MONOMER or MetaCyc_GH2Y_2931_MONOMER. KEGG R01209, R04441.
- H2O + acetyl-CoA(4-) + 3-methyl-2-oxobutanoate <=> H(+) + CoA + (2S)-2-isopropylmalate(2-) in the intracellular. acetyl-CoA:3-methyl-2-oxobutanoate C-acetyltransferase (thioester-hydrolysing, carboxymethyl-forming) (EC 2.3.3.13, 4.1.3.12), encoded by Avi_1477 or Avi_3249 or MetaCyc_GH2Y_5441_MONOMER or MetaCyc_GH2Y_2424_MONOMER. KEGG R01213.
- 3-methyl-2-oxobutanoate + L-alanine zwitterion <=> L-valine zwitterion + pyruvate in the intracellular. L-Valine:pyruvate aminotransferase (EC 2.6.1.66), encoded by Avi_1251 or Avi_1393. KEGG R01215.
- H(+) + 2-oxobutanoate + pyruvate <=> (S)-2-hydroxy-2-ethyl-3-oxobutanoate + CO(2) in the intracellular. pyruvate:2-oxobutanoate acetaldehydetransferase (decarboxylating) (EC 2.2.1.6, 4.1.3.18), encoded by Avi_2801 or Avi_2802 or Avi_2933 or MetaCyc_GH2Y_69_MONOMER or MetaCyc_GH2Y_2110_MONOMER or MetaCyc_GH2Y_2111_MONOMER. KEGG R08648.
- (S)-2-hydroxy-2-ethyl-3-oxobutanoate <=> (R)-3-hydroxy-3-methyl-2-oxopentanoate in the intracellular. (S)-2-Aceto-2-hydroxybutanoate:NADP+ oxidoreductase (isomerizing) (EC 1.1.1.86, 5.4.99.3), encoded by Avi_2778. KEGG R05069.
- H(+) + 2 pyruvate <=> CO(2) + 2-acetyllactate in the intracellular. pyruvate:pyruvate acetaldehydetransferase (decarboxylating) (EC 2.2.1.6, 4.1.3.18), encoded by Avi_2801 or Avi_2802 or Avi_2933 or MetaCyc_GH2Y_69_MONOMER or MetaCyc_GH2Y_2110_MONOMER or MetaCyc_GH2Y_2111_MONOMER. KEGG R00006, R00226.
- 3-hydroxy-3-methyl-2-oxobutanoate <=> 2-acetyllactate in the intracellular. 2-Acetolactate methylmutase (EC 1.1.1.86, 5.4.99.3), encoded by Avi_2778. KEGG R03052, R05071.
- H(+) + (2S)-2-isopropyl-3-oxosuccinate(2-) <=> CO(2) + 4-methyl-2-oxopentanoate in the intracellular. R01652 (EC 1.1.1.85), encoded by Avi_4359. KEGG R01652.
- H(+) + NADH(2-) + NH4(+) + 3-methyl-2-oxobutanoate <=> L-valine zwitterion + H2O + NAD(+) in the intracellular. L-Valine:NAD+ oxidoreductase(deaminating) (EC 1.4.1.23, 1.4.1.9), encoded by Avi_1251 or Avi_1393. KEGG R01434.
- H2O + L-isoleucine zwitterion + NAD(+) <=> H(+) + NADH(2-) + NH4(+) + (S)-3-methyl-2-oxovalerate in the intracellular. L-Isoleucine:NAD+ oxidoreductase(deaminating) (EC 1.4.1.9), encoded by Avi_1251 or Avi_1393. KEGG R02196.
- NH4(+) + 2-oxobutanoate <=> L-threonine zwitterion in the intracellular. L-threonine ammonia-lyase (2-oxobutanoate-forming) (EC 4.3.1.19), encoded by Avi_2496 or Avi_9151 or MetaCyc_GH2Y_5281_MONOMER or MetaCyc_GH2Y_1868_MONOMER or MetaCyc_GH2Y_1961_MONOMER. KEGG R00996.
- H2O + citraconate(2-) <=> D-citramalate(2-) in the intracellular. (R)-2-Methylmalate hydro-lyase (EC 4.2.1.35), encoded by Avi_4223 or Avi_4358 or Avi_9634 or Avi_9636. KEGG R03896.

Genes: Avi_2496, Avi_9151, MetaCyc_GH2Y_5281_MONOMER, MetaCyc_GH2Y_1868_MONOMER, MetaCyc_GH2Y_1961_MONOMER, Avi_1251, Avi_1393, MetaCyc_GH2Y_1056_MONOMER, Avi_4223, Avi_4358, Avi_9634, Avi_9636, Avi_4359, Avi_2778, MetaCyc_GH2Y_5458_MONOMER, MetaCyc_GH2Y_5459_MONOMER, MetaCyc_GH2Y_3176_MONOMER, MetaCyc_GH2Y_3283_MONOMER, Avi_1477, Avi_3249, MetaCyc_GH2Y_5441_MONOMER, MetaCyc_GH2Y_2424_MONOMER, Avi_2414, Avi_3909, Avi_5057, MetaCyc_GH2Y_3360_MONOMER, MetaCyc_GH2Y_1804_MONOMER, MetaCyc_GH2Y_2931_MONOMER, Avi_2801, Avi_2802, Avi_2933, MetaCyc_GH2Y_69_MONOMER, MetaCyc_GH2Y_2110_MONOMER, MetaCyc_GH2Y_2111_MONOMER

Subsystem: Valine, leucine and isoleucine biosynthesis